glucosinolate biosynthesis from dihomomethionine in an organism or community that the file does not name
Subsystem of 378_genome (pavan-kumar-s/community_modelling), a genome-scale metabolic model of an organism or community that the file does not name. It holds 7 reactions and 4 genes.

1. L-Cysteine hydrogen-sulfide-lyase (deaminating; pyruvate-forming), EC 4.4.1.13, 4.4.1.6, 4.4.1.8
   H2O + L-Cysteine -> Pyruvate + H+ + NH3 + H2S  (cytosol)
   Genes: NODE_1_736699_737850 or NODE_1_2209541_2210692 or NODE_2_184841_186058 or NODE_3_247853_249067
   KEGG R00782; MetaNetX MNXR96994

2. L-Cystine L-Cysteine-lyase (deaminating), EC 4.4.1.13, 4.4.1.6, 4.4.1.8
   H2O + L-Cystine <-> Pyruvate + NH3 + Thiocysteine  (cytosol)
   Genes: NODE_1_736699_737850 or NODE_1_2209541_2210692 or NODE_2_184841_186058 or NODE_3_247853_249067
   KEGG R02408; MetaNetX MNXR96943

3. Cystathionine L-homocysteine-lyase (deaminating), EC 4.4.1.13, 4.4.1.6, 4.4.1.8
   H2O + Cystathionine -> Pyruvate + NH3 + Homocysteine  (cytosol)
   Genes: NODE_1_736699_737850 or NODE_1_2209541_2210692 or NODE_2_184841_186058 or NODE_3_247853_249067

4. Selenocystathionine L-homocysteine-lyase (deaminating), EC 4.4.1.13, 4.4.1.6, 4.4.1.8
   H2O + Selenocystathionine -> Pyruvate + NH3 + Selenohomocysteine  (cytosol)
   Genes: NODE_1_736699_737850 or NODE_1_2209541_2210692 or NODE_2_184841_186058 or NODE_3_247853_249067
   KEGG R04941; MetaNetX MNXR104316

5. S-Alkyl-L-cysteine alkylthiol-lyase (deaminating), EC 4.4.1.13, 4.4.1.6, 4.4.1.8
   H+ + H2O + S-Alkyl-L-cysteine -> Pyruvate + NH3 + Alkyl thiol  (cytosol)
   Genes: NODE_1_736699_737850 or NODE_1_2209541_2210692 or NODE_2_184841_186058 or NODE_3_247853_249067
   KEGG R02953; MetaNetX MNXR107849

6. RS-CH2-CH(NH3+)COO- thiol-lyase (deaminating), EC 4.4.1.13, 4.4.1.6, 4.4.1.8
   H+ + H2O + S-Aryl-L-cysteine -> Pyruvate + NH3 + RSH  (cytosol)
   Genes: NODE_1_736699_737850 or NODE_1_2209541_2210692 or NODE_2_184841_186058 or NODE_3_247853_249067
   KEGG R03528; MetaNetX MNXR108231

7. L-cystathionine L-homocysteine-lyase (deaminating; pyruvate-forming), EC 4.4.1.13, 4.4.1.6, 4.4.1.8
   H2O + (2R)-2-azaniumyl-4-{[(2R)-2-azaniumyl-2-carboxylatoethyl]sulfanyl}butanoate -> Pyruvate + NH3 + Homocysteine  (cytosol)
   Genes: NODE_1_736699_737850 or NODE_1_2209541_2210692 or NODE_2_184841_186058 or NODE_3_247853_249067